Histidine metabolism in Streptococcus gallolyticus
Subsystem of 315405.105 (emmamglass/ProbioticsAndWomensHealth), a genome-scale metabolic model of Streptococcus gallolyticus. It holds 10 reactions and 13 genes.
The model file names no subsystems; reactions are grouped by the subsystem or pathway that their identifiers have in BiGG, VMH, KEGG or MetaCyc, so a group may be only a fragment of its pathway.
The model names genes by KEGG entries, such as sga:GALLO_1472. These are probably homologs, not this organism's own genes.

1. Phosphoribosyladenosine Triphosphate:Pyrophosphate Phosphoribosyltransferase (rxn19213_c), EC 2.4.2.17
   ATP + PRPP → Phosphoribosyl-ATP + PPi + H+  (cytosol)
   Genes: sga:GALLO_1472 or sga:GALLO_1471

2. Phosphoribosyl-Atp Pyrophosphatase (rxn19898_c), EC 3.6.1.31
   H2O + Phosphoribosyl-ATP → Phosphoribosyl-AMP + PPi + 2 H+  (cytosol)
   Genes: sga:GALLO_1463

3. 1-(5-phospho-D-ribosyl)-AMP 1,6-hydrolase (rxn30697_c), EC 3.5.4.19
   H2O + Phosphoribosyl-AMP ⇌ phosphoribosylformiminoaicar-phosphate  (cytosol)
   Genes: sga:GALLO_1464

4. 1-(5-Phosphoribosyl)-5-[(5-Phosphoribosylamino)Methylideneamino]Imidazole-4-Carboxamide Ketol-Isomerase (rxn20608_c), EC 5.3.1.16
   phosphoribosylformiminoaicar-phosphate ⇌ phosphoribulosylformimino-AICAR-phosphate  (cytosol)
   Genes: stb:SGPB_1366

5. GLUTAMIDOTRANS-RXN (rxn19830_c), EC 2.4.2.-, 4.1.3.-, 4.3.2.10
   phosphoribulosylformimino-AICAR-phosphate + L-Glutamine → D-erythro-imidazol-glycerol-phosphate + AICAR + L-Glutamate + H+  (cytosol)
   Genes: sga:GALLO_1465 or rsy:RSUY_05230 or sga:GALLO_1467

6. 5-Amino-2-oxopentanoate:2-oxoglutarate aminotransferase (rxn38148_c), EC 2.6.1.9
   imidazole acetol-phosphate + L-Glutamate ⇌ 2-Oxoglutarate + L-histidinol-phosphate  (cytosol)
   Genes: sga:GALLO_0847 or sga:GALLO_1473

7. HISTIDPHOS-RXN (rxn30698_c), EC 3.1.3.15
   L-histidinol-phosphate + H2O → L-Histidinol + Phosphate  (cytosol)
   Genes: sga:GALLO_0805

8. Histidinol dehydrogenase (rxn19896_c), EC 1.1.1.23
   NAD + L-Histidinol ⇌ NADH + H+ + L-Histidinal  (cytosol)
   Genes: sga:GALLO_1470

9. Histidinal dehydrogenase (rxn19892_c), EC 1.1.1.23
   L-Histidinal + H2O + NAD ⇌ L-Histidine + NADH + 2 H+  (cytosol)
   Genes: sga:GALLO_1470

10. D-erythro-1-(Imidazol-4-yl)glycerol 3-phosphate hydro-lyase (rxn30708_c), EC 4.2.1.19
   D-erythro-imidazol-glycerol-phosphate → H2O + imidazole acetol-phosphate  (cytosol)
   Genes: stb:SGPB_1368

Genes: sga:GALLO_1472, sga:GALLO_1471, sga:GALLO_1463, sga:GALLO_1465, rsy:RSUY_05230, sga:GALLO_1467, sga:GALLO_0805, sga:GALLO_0847, sga:GALLO_1473, stb:SGPB_1368, sga:GALLO_1470, sga:GALLO_1464, stb:SGPB_1366